Lipoic acid metabolism in Koribacter versatilis (strain Ellin345)
Subsystem of Path2Models BMID000000140739, a genome-scale metabolic model of Koribacter versatilis (strain Ellin345). It holds 4 reactions and 2 genes.
The model assigns no subsystems; reactions are grouped by the KEGG pathway of their KEGG reaction, so a group may be only a fragment of its pathway. Arrows are two-way because the pipeline did not curate directions.

reaction | equation | compartment | EC | gene rule | PMID
MNXR60506_i: protein N6-(octanoyl)lysine:sulfur sulfurtransferase | 2 5'-deoxyadenosine + 2 L-methionine zwitterion + a [lipoyl-carrier protein] N6-lipoyl-L-lysine ⇌ 2 S-adenosyl-L-methionine + Protein N6-(octanoyl)lysine + 2 a sulfur acceptor | intracellular | 2.8.1.8 | Acid345_4487 | -
MNXR48828_i: octanoyl-[acp]:protein N6-octanoyltransferase | apoprotein + octanoyl-[acyl-carrier protein] ⇌ Protein N6-(octanoyl)lysine + holo-[acyl-carrier protein] | intracellular | 2.3.1.181 | Acid345_4305 | -
MNXR60508_i: lipoyl-[acp]:protein N6-lipoyltransferase | holo-[acyl-carrier protein] + a [lipoyl-carrier protein] N6-lipoyl-L-lysine ⇌ Lipoyl-[acp] + apoprotein | intracellular | 2.3.1.181 | Acid345_4305 | -
MNXR60507_i: octanoyl-[acp]:sulfur sulfurtransferase | 2 5'-deoxyadenosine + 2 L-methionine zwitterion + Lipoyl-[acp] ⇌ 2 S-adenosyl-L-methionine + 2 a sulfur acceptor + octanoyl-[acyl-carrier protein] | intracellular | 2.8.1.8 | Acid345_4487 | -

Genes: Acid345_4487, Acid345_4305